Thiamine metabolism in an organism or community that the file does not name
Subsystem of 1496.3073.PATRIC.KEGGprot.bhi (csbl/cdifficile_diet_interactions), a genome-scale metabolic model of an organism or community that the file does not name. It holds 9 reactions and 16 genes.
The model file names no subsystems; reactions are grouped by the subsystem or pathway that their identifiers have in BiGG, VMH, KEGG or MetaCyc, so a group may be only a fragment of its pathway.
Gene identifiers with a prefix, such as cdf:CD630_15990, appear to be sequence matches in KEGG and can belong to other species.

1. Hydroxymethylpyrimidine Kinase (Phosphorylating) (rxn28046_c), EC 2.7.1.49
   Toxopyrimidine + ATP <=> ADP + H+ + 4-Amino-5-phosphomethyl-2-methylpyrimidine  (cytosol)
   Genes: cdf:CD630_15990

2. Hydroxymethylpyrimidine Phosphokinase (rxn28109_c), EC 2.7.4.7
   4-Amino-5-phosphomethyl-2-methylpyrimidine + ATP <=> ADP + 4-Amino-2-methyl-5-diphosphomethylpyrimidine  (cytosol)
   Genes: cdf:CD630_15990

3. Tmp-Ppase (rxn29006_c), EC 2.5.1.3
   4-Methyl-5--2-phosphoethyl-thiazole + 4-Amino-2-methyl-5-diphosphomethylpyrimidine + H+ <=> Thiamine phosphate + PPi  (cytosol)
   Genes: cdf:CD630_16010 or pbj:VN24_01925 or cdf:CD630_17060

4. Rxnqt-4191.D (rxn33098_c), EC 3.1.3.-, 3.1.3.100, 3.1.3.2
   H2O + Thiamine phosphate => Phosphate + H+ + Thiamin  (cytosol)
   Genes: llm:llmg_1854 or ddh:Desde_2778 or psuu:Psuf_007680 or cdf:CD630_25760 or pdc:CDIF630_03668

5. Thiamine Pyrophosphokinase (rxn32226_c), EC 2.7.6.2
   Thiamin + ATP <=> TPP + AMP + H+  (cytosol)
   Genes: cdf:CD630_25740 or jpo:G7058_02120

6. Thiamin Diphosphate Phosphohydrolase (rxn31790_c), EC 3.6.1.15
   H2O + TPP <=> Phosphate + H+ + Thiamine phosphate  (cytosol)
   Genes: ddh:Desde_2778 or psuu:Psuf_007680 or cdf:CD630_25760 or pdc:CDIF630_03668

7. 2-(2-carboxy-4-methylthiazol-5-yl)ethyl phosphate isomerase (rxn16823_c), EC 5.3.99.10
   (2R,5Z)-4-methyl-5-[2-(phosphonatooxy)ethylidene]-2,5-dihydro-1,3-thiazole-2-carboxylate => 2-(2-Carboxy-4-methylthiazol-5-yl)ethyl phosphate  (cytosol)
   Genes: bthi:BTK_04255

8. Hydroxyethylthiazole Kinase (rxn31983_c), EC 2.7.1.50
   4-Methyl-5--2-hydroxyethyl-thiazole + ATP <=> ADP + H+ + 4-Methyl-5--2-phosphoethyl-thiazole  (cytosol)
   Genes: cdf:CD630_16000 or bmet:BMMGA3_07545 or beo:BEH_07000

9. 1-Deoxy-D-Xylulose-5-Phosphate Synthase (rxn27845_c), EC 2.2.1.7
   Pyruvate + H+ + Glyceraldehyde3-phosphate => 1-deoxy-D-xylulose5-phosphate + CO2  (cytosol)
   Genes: cdf:CD630_12070

Genes: cdf:CD630_25740, jpo:G7058_02120, cdf:CD630_16010, pbj:VN24_01925, cdf:CD630_17060, cdf:CD630_15990, llm:llmg_1854, ddh:Desde_2778, psuu:Psuf_007680, cdf:CD630_25760, pdc:CDIF630_03668, bthi:BTK_04255, cdf:CD630_16000, bmet:BMMGA3_07545, beo:BEH_07000, cdf:CD630_12070